2-Oxocarboxylic acid metabolism - Microbacterium horticulturae
KEGG pathway mhot01210
Organism: Microbacterium horticulturae (Prokaryotes > Bacteria > Actinomycetota > Microbacterium)
Derived from the reference map by orthology, which does not show that the pathway is active here.
Only part of this genome's gene assignments is listed here.
Class: Pathway map

## Valine/isoleucine biosynthesis, pyruvate => valine / 2-oxobutanoate => isoleucine (module M00019, complete in this genome)
(1) Pyruvate => (S)-2-Acetolactate. (S)-2-Acetolactate + CO2 <=> 2 Pyruvate (R00226, EC 2.2.1.6). Catalysed by acetolactate synthase I/III small subunit: ilvN (PU630_09130).
(2) (S)-2-Acetolactate <=> 3-Hydroxy-3-methyl-2-oxobutanoic acid (R05071, EC 1.1.1.86). Catalysed by ketol-acid reductoisomerase: ilvC (PU630_09125).
(3) 3-Hydroxy-3-methyl-2-oxobutanoic acid => (R)-2,3-Dihydroxy-3-methylbutanoate. (R)-2,3-Dihydroxy-3-methylbutanoate + NADP+ <=> 3-Hydroxy-3-methyl-2-oxobutanoic acid + NADPH + H+ (R04440, EC 1.1.1.86). Catalysed by ketol-acid reductoisomerase: ilvC.
Alternative to steps 2-3: (S)-2-Acetolactate => (R)-2,3-Dihydroxy-3-methylbutanoate. (R)-2,3-Dihydroxy-3-methylbutanoate + NADP+ <=> (S)-2-Acetolactate + NADPH + H+ (R04439, EC 1.1.1.86). Catalysed by ketol-acid reductoisomerase: ilvC.
(4) (R)-2,3-Dihydroxy-3-methylbutanoate => 3-Methyl-2-oxobutanoic acid. (R)-2,3-Dihydroxy-3-methylbutanoate <=> 3-Methyl-2-oxobutanoic acid + H2O (R04441, EC 4.2.1.9). Catalysed by dihydroxy-acid dehydratase: ilvD (PU630_09140), ilvD (PU630_15890).
(5) 3-Methyl-2-oxobutanoic acid <=> L-Valine. Reaction R01214.
(6) New starting compound: 2-Oxobutanoate => (S)-2-Aceto-2-hydroxybutanoate. Pyruvate + 2-Oxobutanoate <=> (S)-2-Aceto-2-hydroxybutanoate + CO2 (R08648, EC 2.2.1.6). Catalysed by acetolactate synthase I/III small subunit: ilvN.
(7) (S)-2-Aceto-2-hydroxybutanoate <=> (R)-3-Hydroxy-3-methyl-2-oxopentanoate (R05069, EC 1.1.1.86). Catalysed by ketol-acid reductoisomerase: ilvC.
(8) (R)-3-Hydroxy-3-methyl-2-oxopentanoate => (R)-2,3-Dihydroxy-3-methylpentanoate. (R)-2,3-Dihydroxy-3-methylpentanoate + NADP+ <=> (R)-3-Hydroxy-3-methyl-2-oxopentanoate + NADPH + H+ (R05068, EC 1.1.1.86). Catalysed by ketol-acid reductoisomerase: ilvC.
(9) (R)-2,3-Dihydroxy-3-methylpentanoate => (S)-3-Methyl-2-oxopentanoic acid. (R)-2,3-Dihydroxy-3-methylpentanoate <=> (S)-3-Methyl-2-oxopentanoic acid + H2O (R05070, EC 4.2.1.9). Catalysed by dihydroxy-acid dehydratase: ilvD.
(10) (S)-3-Methyl-2-oxopentanoic acid <=> L-Isoleucine. Reaction R02199.

## Citrate cycle, first carbon oxidation, oxaloacetate => 2-oxoglutarate (module M00010, complete in this genome)
(1) Oxaloacetate + Acetyl-CoA => Citrate. Citrate + CoA <=> Acetyl-CoA + H2O + Oxaloacetate (R00351, EC 2.3.3.1, 2.3.3.5). Catalysed by citrate synthase: PU630_09630; 2-methylcitrate synthase: PU630_13740.
(2) Citrate => Isocitrate. Citrate <=> cis-Aconitate + H2O (R01325, EC 4.2.1.3). Catalysed by aconitate hydratase A / 2-methylisocitrate dehydratase: acnA (PU630_12275). Then: Isocitrate <=> cis-Aconitate + H2O (R01900, EC 4.2.1.3). Catalysed by aconitate hydratase A / 2-methylisocitrate dehydratase: acnA. Alternatively: Citrate <=> Isocitrate (R01324, EC 4.2.1.3). Catalysed by aconitate hydratase A / 2-methylisocitrate dehydratase: acnA.
(3) Isocitrate => 2-Oxoglutarate. Isocitrate + NADP+ <=> Oxalosuccinate + NADPH + H+ (R01899, EC 1.1.1.42). Catalysed by isocitrate dehydrogenase: PU630_12505. Then: Oxalosuccinate <=> 2-Oxoglutarate + CO2 (R00268, EC 1.1.1.42). Catalysed by isocitrate dehydrogenase: PU630_12505. Alternatively: Isocitrate + NADP+ <=> 2-Oxoglutarate + CO2 + NADPH + H+ (R00267, EC 1.1.1.42). Catalysed by isocitrate dehydrogenase: PU630_12505.

## Ornithine biosynthesis, glutamate => ornithine (module M00028, complete in this genome)
(1) L-Glutamate => N-Acetyl-L-glutamate. Acetyl-CoA + L-Glutamate <=> CoA + N-Acetyl-L-glutamate (R00259, EC 2.3.1.1). Catalysed by glutamate N-acetyltransferase / amino-acid N-acetyltransferase: argJ (PU630_10515).
(2) N-Acetyl-L-glutamate => N-Acetyl-L-glutamate 5-phosphate. ATP + N-Acetyl-L-glutamate <=> ADP + N-Acetyl-L-glutamate 5-phosphate (R02649, EC 2.7.2.8). Catalysed by acetylglutamate kinase: argB (PU630_10510).
(3) N-Acetyl-L-glutamate 5-phosphate => N-Acetyl-L-glutamate 5-semialdehyde. N-Acetyl-L-glutamate 5-semialdehyde + Orthophosphate + NADP+ <=> N-Acetyl-L-glutamate 5-phosphate + NADPH + H+ (R03443, EC 1.2.1.38). Catalysed by N-acetyl-gamma-glutamyl-phosphate reductase: argC (PU630_10520).
(4) N-Acetyl-L-glutamate 5-semialdehyde => N-Acetylornithine. N-Acetylornithine + 2-Oxoglutarate <=> N-Acetyl-L-glutamate 5-semialdehyde + L-Glutamate (R02283, EC 2.6.1.11). Catalysed by acetylornithine/N-succinyldiaminopimelate aminotransferase: PU630_10505.
(5) N-Acetylornithine => L-Ornithine. N-Acetylornithine + L-Glutamate <=> L-Ornithine + N-Acetyl-L-glutamate (R02282, EC 2.3.1.35). Catalysed by glutamate N-acetyltransferase / amino-acid N-acetyltransferase: argJ.

## Leucine biosynthesis, 2-oxoisovalerate => 2-oxoisocaproate (module M00432, complete in this genome)
(1) 3-Methyl-2-oxobutanoic acid + Acetyl-CoA => alpha-Isopropylmalate. alpha-Isopropylmalate + CoA <=> Acetyl-CoA + 3-Methyl-2-oxobutanoic acid + H2O (R01213, EC 2.3.3.13). Catalysed by 2-isopropylmalate synthase: leuA (PU630_07460).
(2) alpha-Isopropylmalate => (2R,3S)-3-Isopropylmalate. alpha-Isopropylmalate <=> 2-Isopropylmaleate + H2O (R03968, EC 4.2.1.33). Catalysed by 3-isopropylmalate/(R)-2-methylmalate dehydratase large subunit: leuC (PU630_08950); 3-isopropylmalate/(R)-2-methylmalate dehydratase small subunit: leuD (PU630_08945). Then: (2R,3S)-3-Isopropylmalate <=> 2-Isopropylmaleate + H2O (R04001, EC 4.2.1.33). Catalysed by 3-isopropylmalate/(R)-2-methylmalate dehydratase large subunit: leuC; 3-isopropylmalate/(R)-2-methylmalate dehydratase small subunit: leuD.
(3) (2R,3S)-3-Isopropylmalate => 4-Methyl-2-oxopentanoate. Reaction R04426 then R01652.

## Further reactions
(R)-2-Methylmalate => 2-Methylmaleate. (R)-2-Methylmalate <=> 2-Methylmaleate + H2O (R03896, EC 4.2.1.35). Catalysed by 3-isopropylmalate/(R)-2-methylmalate dehydratase large subunit: leuC; 3-isopropylmalate/(R)-2-methylmalate dehydratase small subunit: leuD.
2-Methylmaleate => D-erythro-3-Methylmalate. 2-Methylmaleate + H2O <=> D-erythro-3-Methylmalate (R03898, EC 4.2.1.35). Catalysed by 3-isopropylmalate/(R)-2-methylmalate dehydratase large subunit: leuC; 3-isopropylmalate/(R)-2-methylmalate dehydratase small subunit: leuD.
L-Aspartate 4-semialdehyde => L-2,4-Diaminobutanoate. L-Glutamate + L-Aspartate 4-semialdehyde <=> 2-Oxoglutarate + L-2,4-Diaminobutanoate (R06977, EC 2.6.1.76). Catalysed by diaminobutyrate-2-oxoglutarate transaminase: ectB (PU630_05130).
2-Oxoglutarate <=> L-Glutamate. L-Alanine + 2-Oxoglutarate <=> Pyruvate + L-Glutamate (R00258, EC 2.6.1.2). Catalysed by alanine-synthesizing transaminase: PU630_11430.
2-Oxoglutarate => Succinyl-CoA. 2-Oxoglutarate + CoA + NAD+ <=> Succinyl-CoA + CO2 + NADH + H+ (R08549, EC 1.2.1.105). Catalysed by dihydrolipoyl dehydrogenase: lpdA (PU630_06170), lpdA (PU630_07815).
2-Oxoadipate => Glutaryl-CoA. 2-Oxoadipate + CoA + NAD+ <=> Glutaryl-CoA + CO2 + NADH + H+ (R01933, EC 1.2.1.-). Catalysed by dihydrolipoyl dehydrogenase: lpdA.
Pyruvate => Acetyl-CoA. Pyruvate + CoA + NAD+ <=> Acetyl-CoA + CO2 + NADH + H+ (R00209, EC 1.2.1.104). Catalysed by pyruvate dehydrogenase E1 component subunit alpha: PU630_02205; pyruvate dehydrogenase E1 component: aceE (PU630_07590); dihydrolipoyl dehydrogenase: lpdA; pyruvate dehydrogenase E2 component (dihydrolipoyllysine-residue acetyltransferase): PU630_02195.
3-Methyl-2-oxobutanoic acid => 2-Methylpropanoyl-CoA. 3-Methyl-2-oxobutanoic acid + CoA + NAD+ <=> 2-Methylpropanoyl-CoA + CO2 + NADH + H+ (R01210, EC 1.2.1.25). Catalysed by 2-oxoisovalerate dehydrogenase E1 component subunit alpha: pdhA (PU630_06780); dihydrolipoyl dehydrogenase: lpdA; 2-oxoisovalerate dehydrogenase E2 component (dihydrolipoyl transacylase): PU630_06790, PU630_16085.
(S)-3-Methyl-2-oxopentanoic acid => (S)-2-Methylbutanoyl-CoA. (S)-3-Methyl-2-oxopentanoic acid + CoA + NAD+ <=> (S)-2-Methylbutanoyl-CoA + CO2 + NADH + H+ (R03171, EC 1.2.1.25). Catalysed by 2-oxoisovalerate dehydrogenase E1 component subunit alpha: pdhA; dihydrolipoyl dehydrogenase: lpdA; 2-oxoisovalerate dehydrogenase E2 component (dihydrolipoyl transacylase): PU630_06790, PU630_16085.
alpha-Isopropylmalate => (2R,3S)-3-Isopropylmalate. (2R,3S)-3-Isopropylmalate <=> alpha-Isopropylmalate (R10170, EC 4.2.1.33). Catalysed by 3-isopropylmalate/(R)-2-methylmalate dehydratase large subunit: leuC; 3-isopropylmalate/(R)-2-methylmalate dehydratase small subunit: leuD.
4-Methyl-2-oxopentanoate => 3-Methylbutanoyl-CoA. 4-Methyl-2-oxopentanoate + CoA + NAD+ <=> 3-Methylbutanoyl-CoA + CO2 + NADH + H+ (R01651, EC 1.2.1.25). Catalysed by 2-oxoisovalerate dehydrogenase E1 component subunit alpha: pdhA; dihydrolipoyl dehydrogenase: lpdA; 2-oxoisovalerate dehydrogenase E2 component (dihydrolipoyl transacylase): PU630_06790, PU630_16085.
2-(2'-Methylthio)ethylmalic acid <=> 3-(2'-Methylthio)ethylmalic acid (R08620, EC 4.2.1.170). Catalysed by 3-isopropylmalate/(R)-2-methylmalate dehydratase large subunit: leuC.
2-(3'-Methylthio)propylmalic acid <=> 3-(3'-Methylthio)propylmalic acid (R08624, EC 4.2.1.170). Catalysed by 3-isopropylmalate/(R)-2-methylmalate dehydratase large subunit: leuC.
2-(4'-Methylthio)butylmalic acid <=> 3-(4'-Methylthio)butylmalic acid (R08628, EC 4.2.1.170). Catalysed by 3-isopropylmalate/(R)-2-methylmalate dehydratase large subunit: leuC.
2-(5'-Methylthio)pentylmalic acid <=> 3-(5'-Methylthio)pentylmalic acid (R08634, EC 4.2.1.170). Catalysed by 3-isopropylmalate/(R)-2-methylmalate dehydratase large subunit: leuC.
2-(6'-Methylthio)hexylmalic acid <=> 3-(6'-Methylthio)hexylmalic acid (R08641, EC 4.2.1.170). Catalysed by 3-isopropylmalate/(R)-2-methylmalate dehydratase large subunit: leuC.
2-(7'-Methylthio)heptylmalic acid <=> 3-(7'-Methylthio)heptylmalic acid (R08645, EC 4.2.1.170). Catalysed by 3-isopropylmalate/(R)-2-methylmalate dehydratase large subunit: leuC.

## Modules complete in this genome
Valine/isoleucine biosynthesis, pyruvate => valine / 2-oxobutanoate => isoleucine (M00019)
Ornithine biosynthesis, glutamate => ornithine (M00028)
Ectoine biosynthesis, aspartate => ectoine (M00033)
Citrate cycle, first carbon oxidation, oxaloacetate => 2-oxoglutarate (M00010)
Citrate cycle, second carbon oxidation, 2-oxoglutarate => oxaloacetate (M00011)
Leucine biosynthesis, 2-oxoisovalerate => 2-oxoisocaproate (M00432)
Pyruvate oxidation, pyruvate => acetyl-CoA (M00307)
